Propanoate metabolism in an organism or community that the file does not name
Subsystem of SRR9222021.asm1 (Gibbons-Lab/2021_microbiome_course_data), a genome-scale metabolic model of an organism or community that the file does not name. It holds 5 reactions and 5 genes.
The model file names no subsystems; reactions are grouped by the subsystem or pathway that their identifiers have in BiGG, VMH, KEGG or MetaCyc, so a group may be only a fragment of its pathway.

reaction | equation | compartment | EC | gene rule | PMID
Acetyl-CoA synthase (propionate) | ATP + CoA + Propionate (n-C3:0) -> AMP + Propanoyl-CoA + Diphosphate | cytosol | 6.2.1.17 | k141_4_25 | -
PACPT_1 | CoA + Propionyladenylate <-> AMP + Propanoyl-CoA | cytosol | - | k141_4_25 | -
Propionyl-CoA carboxylase | ATP + Bicarbonate + Propanoyl-CoA -> ADP + H+ + (S)-Methylmalonyl-CoA + Phosphate | cytosol | 6.4.1.3 | k141_44_26 or k141_79_44 or (k141_128_34 and k141_44_25) | -
APAT_1 | ATP + Propionate (n-C3:0) <-> Propionyladenylate + Diphosphate | cytosol | - | k141_4_25 | -
(S)-Methylmalonate semialdehyde:NAD+ oxidoreductase (CoA-propanoylating) | CoA + (S)-Methylmalonate semialdehyde + NAD+ -> CO2 + NADH + Propanoyl-CoA | cytosol | 1.2.1.27 | - | -

Genes: k141_4_25, k141_44_26, k141_79_44, k141_128_34, k141_44_25